Path2Models BMID000000142461: Lipoic acid metabolism
Organism: Mycoplasma gallisepticum NC08_2008.031-4-3P
2 reactions and 1 gene.
The model assigns no subsystems; reactions are grouped by the KEGG pathway of their KEGG reaction, so a group may be only a fragment of its pathway. Arrows are two-way because the pipeline did not curate directions.

- AMP + a [lipoyl-carrier protein] N6-lipoyl-L-lysine <-> lipoyl-AMP(1-) + apoprotein in the intracellular. R07771 (EC 2.7.7.63), encoded by HFMG08NCA_3546. KEGG R07771.
- H(+) + lipoate + ATP <-> diphosphate(3-) + lipoyl-AMP(1-) in the intracellular. ATP:lipoate adenylyltransferase (EC 2.7.7.63), encoded by HFMG08NCA_3546. KEGG R07770.